SRR9205634.asm1 (Gibbons-Lab/2021_microbiome_course_data): Folate Metabolism
Organism: an organism or community that the file does not name
16 reactions and 15 genes.
The model file names no subsystems; reactions are grouped by the subsystem or pathway that their identifiers have in BiGG, VMH, KEGG or MetaCyc, so a group may be only a fragment of its pathway.

1. Alkaline phosphatase  Dihydroneopterin, EC 3.1.3.1
   2-Amino-4-hydroxy-6-(erythro-1,2,3-trihydroxypropyl)dihydropteridine triphosphate + 3 H2O -> Dihydroneopterin + 2 H+ + 3 Phosphate  (cytosol)
   Genes: k141_14_8 or k141_57_44

2. Folate reductase, EC 1.5.1.3
   Folate + NADPH + H+ -> 7,8-Dihydrofolate + NADP+  (cytosol)
   Genes: k141_15_133

3. Formimidoyltransferase cyclodeaminase reversible, EC 4.3.1.4
   5-Formiminotetrahydrofolate + 2 H+ -> 5,10-Methenyltetrahydrofolate + Ammonium  (cytosol)
   Genes: k141_24_13

4. Methenyltetrahydrofolate cyclohydrolase, EC 1.5.1.15, 3.5.4.9
   H2O + 5,10-Methenyltetrahydrofolate <-> 10-Formyltetrahydrofolate + H+  (cytosol)
   Genes: k141_15_13

5. Methenyltetrahydrofolate cyclohydrolase, EC 1.5.1.15, 3.5.4.9
   H2O + 5,10-Methenyltetrahydrofolate -> 10-Formyltetrahydrofolate + H+  (cytosol)
   Genes: k141_15_13

6. Methylenetetrahydrofolate dehydrogenase (NADP), EC 1.5.1.5
   5,10-Methylenetetrahydrofolate + NADP+ <-> 5,10-Methenyltetrahydrofolate + NADPH  (cytosol)
   Genes: k141_15_13

7. Tetrahydrofolate aminomethyltransferase, EC 2.1.2.10
   H2O + 5,10-Methenyltetrahydrofolate -> 5-Formyltetrahydrofolate + H+  (cytosol)
   Genes: k141_24_58

8. Aminomethyltransferase, EC 2.1.2.10
   5-Formyltetrahydrofolate + H+ -> H2O + 5,10-Methenyltetrahydrofolate  (cytosol)
   Genes: k141_15_208

9. 5-Formyltetrahydrofolate, EC 2.1.2.5
   5-Formyltetrahydrofolate + L-Glutamate -> N-Formyl-L-glutamate + 5,6,7,8-Tetrahydrofolate  (cytosol)
   Genes: k141_24_13

10. Formate-tetrahydrofolate ligase, EC 6.3.4.3
   ATP + Formate + 5,6,7,8-Tetrahydrofolate -> 10-Formyltetrahydrofolate + ADP + Phosphate  (cytosol)
   Genes: k141_15_13

11. Glycine Cleavage System, EC 1.4.4.2, 1.8.1.4, 2.1.2.10
   Glycine + NAD+ + 5,6,7,8-Tetrahydrofolate -> CO2 + 5,10-Methylenetetrahydrofolate + NADH + Ammonium  (cytosol)
   Genes: k141_32_403 or (k141_15_208 and k141_32_342 and k141_45_171) or (k141_15_208 and k141_32_342 and k141_32_403 and k141_45_171)

12. Methylenetetrahydrofolate dehydrogenase  NAD, EC 1.5.1.15
   5,10-Methylenetetrahydrofolate + NAD+ -> 5,10-Methenyltetrahydrofolate + NADH  (cytosol)
   Genes: k141_15_13

13. 5 10 methylenetetrahydrofolatereductase  NADPH, EC 1.5.1.20
   2 H+ + 5,10-Methylenetetrahydrofolate + NADPH -> 5-Methyltetrahydrofolate + NADP+  (cytosol)
   Genes: k141_32_660 or k141_32_661

14. Glycolaldehyde dehydrogenase, EC 1.2.1.21
   Glycolaldehyde + H2O + NAD+ -> Glycolate + 2 H+ + NADH  (cytosol)

15. 2-amino-4-hydroxy-6-hydroxymethyldihydropteridine diphosphokinase
   2 Amino 4 hydroxy 6 hydroxymethyl 7 8 dihydropteridine + ATP -> 2 Amino 4 hydroxy 6 hydroxymethyl 7 8 dihydropteridine diphosphate + AMP + H+  (cytosol)
   Genes: k141_22_110 or k141_22_38

16. Dihydropteroate synthase, EC 2.5.1.15
   2 Amino 4 hydroxy 6 hydroxymethyl 7 8 dihydropteridine diphosphate + 4-Aminobenzoate -> Dihydropteroate + Diphosphate  (cytosol)
   Genes: k141_23_204

Genes: k141_14_8, k141_57_44, k141_23_204, k141_15_133, k141_15_208, k141_24_13, k141_15_13, k141_32_403, k141_32_342, k141_45_171, k141_22_110, k141_22_38, k141_32_660, k141_32_661, k141_24_58